AGORA2 Enterococcus faecalis B1327: Vitamin B2 metabolism
Organism: Enterococcus faecalis B1327
6 reactions and 7 genes.

1. Ferroxidase, EC 1.16.3.1
   4 Fe2+ + 4 H+ + O2 -> 4 Fe3+ + 2 H2O  (cytosol)
   Genes: QAI_RS05810 or QAI_RS18290
   MetaNetX MNXR2250

2. GTP diphosphokinase, EC 2.7.6.5
   ATP + GTP -> AMP + Guanosine 3-diphosphate 5-triphosphate + H+  (cytosol)
   Genes: QAI_RS12400 or QAI_RS15325
   MetaNetX MNXR69192

3. 5-Nucleotidase (dTMP), EC 3.1.3.35, 3.1.3.5, 3.1.3.89
   H2O + NMN -> phosphate + N-Ribosylnicotinamide  (cytosol)
   Genes: QAI_RS19110
   MetaNetX MNXR15016

4. pyrimidine phosphatase, EC 3.1.3.-
   5-Amino-6-(5-phosphoribitylamino)uracil + H2O -> 4-(1-D-Ribitylamino)-5-aminouracil + phosphate  (cytosol)
   Genes: 1151210.3.747.peg
   MetaNetX MNXR4352

5. Riboflavin Kinase, EC 2.7.1.26
   ATP + Riboflavin -> ADP + FMN + H+  (cytosol)
   Genes: 1151210.3.990_17_19.peg
   KEGG R00549; MetaNetX MNXR103429

6. FMN Adenylyltransferase, EC 2.7.7.2
   ATP + FMN + H+ -> FAD + Diphosphate  (cytosol)
   Genes: 1151210.3.990_17_19.peg
   Rhea 17240; KEGG R00161; MetaNetX MNXR95501